Polyketide sugar unit biosynthesis in Melissococcus plutonius (strain ATCC 35311 / CIP 104052 / LMG 20360 / NCIMB 702443)
Subsystem of Path2Models BMID000000141082, a genome-scale metabolic model of Melissococcus plutonius (strain ATCC 35311 / CIP 104052 / LMG 20360 / NCIMB 702443). It holds 4 reactions and 9 genes.
The model assigns no subsystems; reactions are grouped by the KEGG pathway of their KEGG reaction, so a group may be only a fragment of its pathway. Arrows are two-way because the pipeline did not curate directions.

- H(+) + dTDP-4-dehydro-6-deoxy-L-mannose(2-) + NADPH ⇌ NADP(+) + dTDP-6-deoxy-beta-L-mannose in the intracellular. dTDP-6-deoxy-L-talose:NADP+ 4-oxidoreductase (EC 1.1.1.133, 1.1.1.134), encoded by MPTP_0805 or MetaCyc_GH20_805_MONOMER.
- dTDP-4-dehydro-6-deoxy-L-mannose(2-) ⇌ dTDP-4-dehydro-6-deoxy-alpha-D-glucose in the intracellular. dTDP-4-dehydro-6-deoxy-D-glucose 3,5-epimerase (EC 5.1.3.13), encoded by MPTP_0803 or MetaCyc_GH20_803_MONOMER.
- H2O + dTDP-4-dehydro-6-deoxy-alpha-D-glucose ⇌ dTDP-alpha-D-glucose in the intracellular. dTDPglucose 4,6-hydro-lyase (EC 4.2.1.46), encoded by MPTP_0804 or MetaCyc_GH20_804_MONOMER or MetaCyc_GH20_821_MONOMER.
- H(+) + diphosphate(3-) + dTDP-alpha-D-glucose ⇌ H(+) + dTTP(3-) + alpha-D-glucose 1-phosphate(2-) in the intracellular. dTTP:alpha-D-glucose-1-phosphate thymidylyltransferase (EC 2.7.7.24, 2.7.7.33), encoded by MPTP_0802 or MetaCyc_GH20_802_MONOMER.